One subsystem of EMBL GEMs Blautia obeum ATCC 29174, a genome-scale metabolic model of Blautia obeum ATCC 29174: 7 reactions and 9 genes.
The model file names no subsystems; reactions are grouped by the subsystem or pathway that their identifiers have in BiGG, VMH, KEGG or MetaCyc, so a group may be only a fragment of its pathway.

- Cys-Gly + H2O → L-Cysteine + Glycine in the cytosol. Alanyl aminopeptidase (cys-gly) (EC 3.4.13.18), encoded by NQ503_RS12085 [WP_005424776_1] or NQ503_RS09185 [WP_044925560_1].
- L-Cysteine → L-Alanine + Sulfur in the cytosol. Cysteine desulfurase, encoded by NQ503_RS12085 [WP_005424776_1].
- 2-Oxoglutarate + L-Cysteine ⇌ L-Glutamate + Mercaptopyruvate in the cytosol. Cysteine transaminase (EC 2.6.1.3), encoded by NQ503_RS12120 [WP_005424755_1].
- ATP + GTP + H2O + Sulfate → Adenosine 5'-phosphosulfate + GDP + Phosphate + Diphosphate in the cytosol. Sulfate adenyltransferase (EC 2.7.7.4), encoded by tuf [WP_005423313_1] or (NQ503_RS10405 [WP_005425518_1] and cysD [WP_005425519_1]).
- Adenosine 5'-phosphosulfate + ATP → ADP + H+ + 3'-Phosphoadenylyl sulfate in the cytosol. Adenylyl-sulfate kinase (EC 2.7.1.25), encoded by NQ503_RS06185 [WP_049940425_1].
- 3'-Phosphoadenylyl sulfate + Reduced thioredoxin → 2 H+ + Adenosine 3',5'-bisphosphate + Sulfite + Oxidized thioredoxin in the cytosol. Phosphoadenylyl-sulfate reductase (thioredoxin) (EC 1.8.4.8), encoded by NQ503_RS00695 [WP_005421616_1] or trxA [WP_005427296_1].
- H2O + Adenosine 3',5'-bisphosphate → AMP + Phosphate in the cytosol. 3',5'-bisphosphate nucleotidase (EC 3.1.3.7), no gene assigned.

Genes: NQ503_RS06185, NQ503_RS12085, NQ503_RS09185, NQ503_RS12120, NQ503_RS00695, trxA, tuf, NQ503_RS10405, cysD

Subsystem: Cysteine Metabolism